JX_bin_36_pep (JianfengLiu1/Biohydrogen_GEMs_iMeta): Transport, Inner Membrane
Organism: an organism or community that the file does not name
35 reactions and 17 genes.
The model file names no subsystems; reactions are grouped by the subsystem or pathway that their identifiers have in BiGG, VMH, KEGG or MetaCyc, so a group may be only a fragment of its pathway.

- 1,2-Diacyl-sn-glycerol (ditetradecanoyl, n-C14:0) [periplasm] -> 1,2-Diacyl-sn-glycerol (ditetradecanoyl, n-C14:0) [cytosol]. 1,2 diacylglycerol transport via flipping (periplasm to cytoplasm, n-C14:0), no gene assigned.
- 2-Acyl-sn-glycero-3-phosphoethanolamine (n-C14:0) [periplasm] -> 2-Acyl-sn-glycero-3-phosphoethanolamine (n-C14:0) [cytosol]. 2-Acyl-sn-glycero-3-phosphoethanolamine (n-C14:0) transporter via facilitated diffusion (periplasm), no gene assigned.
- 2-Acyl-sn-glycero-3-phosphoglycerol (n-C12:0) [periplasm] -> 2-Acyl-sn-glycero-3-phosphoglycerol (n-C12:0) [cytosol]. 2-Acyl-sn-glycero-3-phosphoglycerol (n-C12:0) transporter via facilitated diffusion (periplasm), no gene assigned.
- 2-Acyl-sn-glycero-3-phosphoglycerol (n-C16:0) [periplasm] -> 2-Acyl-sn-glycero-3-phosphoglycerol (n-C16:0) [cytosol]. 2-Acyl-sn-glycero-3-phosphoglycerol (n-C16:0) transporter via facilitated diffusion (periplasm), no gene assigned.
- 2-Acyl-sn-glycero-3-phosphoglycerol (n-C16:1) [periplasm] -> 2-Acyl-sn-glycero-3-phosphoglycerol (n-C16:1) [cytosol]. 2-Acyl-sn-glycero-3-phosphoglycerol (n-C16:1) transporter via facilitated diffusion (periplasm), no gene assigned.
- Acetaldehyde [periplasm] <-> Acetaldehyde [cytosol]. Acetaldehyde reversible transport (periplasm), spontaneous (no gene).
- D-Alanyl-D-alanine [periplasm] + ATP [cytosol] + H2O [cytosol] -> ADP [cytosol] + D-Alanyl-D-alanine [cytosol] + H+ [cytosol] + Phosphate [cytosol]. D-alanyl-D-alanine (DalaDala) transport via ABC system (periplasm), encoded by JX_bin_36_GM000173 or JX_bin_36_GM000488 or (JX_bin_36_GM000172 and JX_bin_36_GM000173) or (JX_bin_36_GM000488 and JX_bin_36_GM000489) or (JX_bin_36_GM000172 and JX_bin_36_GM000173 and JX_bin_36_GM000489) or (JX_bin_36_GM000173 and JX_bin_36_GM000488 and JX_bin_36_GM000489).
- CO2 [periplasm] <-> CO2 [cytosol]. CO2 transporter via diffusion (periplasm), spontaneous (no gene).
- Carbon monoxide [periplasm] <-> Carbon monoxide [cytosol]. Co transport via diffusion (periplasm to cytosol), spontaneous (no gene).
- D-Alanine [periplasm] + ATP [cytosol] + H2O [cytosol] -> ADP [cytosol] + D-Alanine [cytosol] + H+ [cytosol] + Phosphate [cytosol]. D-alanine transport via ABC peptide transporter, encoded by JX_bin_36_GM001388.
- FAD [cytosol] -> FAD [periplasm]. FAD transporter, periplasm, encoded by JX_bin_36_GM001644.
- ATP [cytosol] + D-Galactose [periplasm] + H2O [cytosol] -> ADP [cytosol] + D-Galactose [cytosol] + H+ [cytosol] + Phosphate [cytosol]. D-galactose transport via ABC system (periplasm) (EC 3.6.3.17), encoded by (JX_bin_36_GM000792 and JX_bin_36_GM000793 and JX_bin_36_GM000794) or (JX_bin_36_GM000792 and JX_bin_36_GM000793 and JX_bin_36_GM000795) or (JX_bin_36_GM000792 and JX_bin_36_GM000793 and JX_bin_36_GM000794 and JX_bin_36_GM000795).
- Glycerol [cytosol] <-> Glycerol [periplasm]. Glycerol transport via channel (periplasm), spontaneous (no gene).
- H2O [periplasm] <-> H2O [cytosol]. H2O transport via diffusion (periplasm), spontaneous (no gene).
- ATP [cytosol] + H2O [cytosol] + L-Leucine [periplasm] -> ADP [cytosol] + H+ [cytosol] + L-Leucine [cytosol] + Phosphate [cytosol]. L-leucine transport via ABC system (periplasm), encoded by JX_bin_36_GM001388 or JX_bin_36_GM001390 or (JX_bin_36_GM001388 and JX_bin_36_GM001389) or (JX_bin_36_GM001386 and JX_bin_36_GM001388 and JX_bin_36_GM001389).
- Methanol [periplasm] <-> Methanol [cytosol]. Methanol reversible transport via diffusion (periplasm), spontaneous (no gene).
- Manganese [cytosol] -> Manganese [periplasm]. Manganese transport in via permease (no H+), encoded by JX_bin_36_GM000742.
- ATP [cytosol] + H2O [cytosol] + 1,2-ditetradecanoyl-sn-glycerol 3-phosphate [cytosol] -> ADP [cytosol] + H+ [cytosol] + 1,2-ditetradecanoyl-sn-glycerol 3-phosphate [periplasm] + Phosphate [cytosol]. Phosphatidate transport via ABC system (n-C14:0, periplasm), encoded by JX_bin_36_GM000153.
- ATP [cytosol] + H2O [cytosol] + Phosphatidylethanolamine (ditetradecanoyl, n-C14:0) [cytosol] -> ADP [cytosol] + H+ [cytosol] + Phosphatidylethanolamine (ditetradecanoyl, n-C14:0) [periplasm] + Phosphate [cytosol]. Phosphatidylethanolamine transport via ABC system (n-C14:0, periplasm), encoded by JX_bin_36_GM000153 or JX_bin_36_GM001029.
- ATP [cytosol] + H2O [cytosol] + Phosphatidylglycerol (didodecanoyl, n-C12:0) [cytosol] -> ADP [cytosol] + H+ [cytosol] + Phosphatidylglycerol (didodecanoyl, n-C12:0) [periplasm] + Phosphate [cytosol]. Phosphatidylglycerol transport via ABC system (n-C12:0, periplasm), encoded by JX_bin_36_GM000153 or JX_bin_36_GM001029.
- ATP [cytosol] + H2O [cytosol] + Phosphatidylglycerol (ditetradecanoyl, n-C14:0) [cytosol] -> ADP [cytosol] + H+ [cytosol] + Phosphatidylglycerol (ditetradecanoyl, n-C14:0) [periplasm] + Phosphate [cytosol]. Phosphatidylglycerol transport via ABC system (n-C14:0, periplasm), encoded by JX_bin_36_GM000153 or JX_bin_36_GM001029.
- ATP [cytosol] + H2O [cytosol] + Phosphatidylglycerol (dihexadecanoyl, n-C16:0) [cytosol] -> ADP [cytosol] + H+ [cytosol] + Phosphatidylglycerol (dihexadecanoyl, n-C16:0) [periplasm] + Phosphate [cytosol]. Phosphatidylglycerol transport via ABC system (n-C16:0, periplasm), encoded by JX_bin_36_GM000153 or JX_bin_36_GM001029.
- ATP [cytosol] + H2O [cytosol] + Phosphatidylglycerol (dihexadec-9-enoyl, n-C16:1) [cytosol] -> ADP [cytosol] + H+ [cytosol] + Phosphatidylglycerol (dihexadec-9-enoyl, n-C16:1) [periplasm] + Phosphate [cytosol]. Phosphatidylglycerol transport via ABC system (n-C16:1, periplasm), encoded by JX_bin_36_GM000153 or JX_bin_36_GM001029.
- ATP [cytosol] + H2O [cytosol] + Phosphatidylglycerophosphate (didodecanoyl, n-C12:0) [cytosol] -> ADP [cytosol] + H+ [cytosol] + Phosphatidylglycerophosphate (didodecanoyl, n-C12:0) [periplasm] + Phosphate [cytosol]. Phosphatidylglycerophosphate transport via ABC system (n-C12:0, periplasm), encoded by JX_bin_36_GM000153 or JX_bin_36_GM001029.
- ATP [cytosol] + H2O [cytosol] + Phosphatidylglycerophosphate (ditetradecanoyl, n-C14:0) [cytosol] -> ADP [cytosol] + H+ [cytosol] + Phosphatidylglycerophosphate (ditetradecanoyl, n-C14:0) [periplasm] + Phosphate [cytosol]. Phosphatidylglycerophosphate transport via ABC system (n-C14:0, periplasm), encoded by JX_bin_36_GM000153 or JX_bin_36_GM001029.
- ATP [cytosol] + H2O [cytosol] + Phosphatidylglycerophosphate (dihexadecanoyl, n-C16:0) [cytosol] -> ADP [cytosol] + H+ [cytosol] + Phosphatidylglycerophosphate (dihexadecanoyl, n-C16:0) [periplasm] + Phosphate [cytosol]. Phosphatidylglycerophosphate transport via ABC system (n-C16:0, periplasm), encoded by JX_bin_36_GM000153 or JX_bin_36_GM001029.
- ATP [cytosol] + H2O [cytosol] + Phosphatidylglycerophosphate (dihexadec-9-enoyl, n-C16:1) [cytosol] -> ADP [cytosol] + H+ [cytosol] + Phosphatidylglycerophosphate (dihexadec-9-enoyl, n-C16:1) [periplasm] + Phosphate [cytosol]. Phosphatidylglycerophosphate transport via ABC system (n-C16:1, periplasm), encoded by JX_bin_36_GM000153 or JX_bin_36_GM001029.
- 3 Sodium [periplasm] + Phosphate [periplasm] -> 3 Sodium [cytosol] + Phosphate [cytosol]. Phosphate transport in via three Na+ symporter (periplasm), no gene assigned.
- Sodium [periplasm] + Propionate (n-C3:0) [periplasm] -> Sodium [cytosol] + Propionate (n-C3:0) [cytosol]. Na+/Propionate symporter (periplasm), encoded by JX_bin_36_GM001226.
- Sodium [periplasm] + L-Proline [periplasm] -> Sodium [cytosol] + L-Proline [cytosol]. Na+/Proline-L symporter (periplasm), encoded by JX_bin_36_GM001226.
- ATP [cytosol] + H2O [cytosol] + L-Threonine [periplasm] -> ADP [cytosol] + H+ [cytosol] + Phosphate [cytosol] + L-Threonine [cytosol]. L-threonine transport via ABC system (periplasm), encoded by (JX_bin_36_GM001388 and JX_bin_36_GM001389) or (JX_bin_36_GM001386 and JX_bin_36_GM001388 and JX_bin_36_GM001389).
- ATP [cytosol] + Reduced glutathione [cytosol] + H2O [cytosol] -> ADP [cytosol] + Reduced glutathione [periplasm] + H+ [cytosol] + Phosphate [cytosol]. Glutathione export via ABC system (cytoplasm to periplasm), no gene assigned.
- ATP [cytosol] + Reduced glutathione [periplasm] + H2O [cytosol] -> ADP [cytosol] + Reduced glutathione [cytosol] + H+ [cytosol] + Phosphate [cytosol]. Reduced glutathione via ABC system (periplasm), encoded by JX_bin_36_GM000172 and JX_bin_36_GM000173 and JX_bin_36_GM000489.
- ATP [cytosol] + H2O [cytosol] + L-Valine [periplasm] -> ADP [cytosol] + H+ [cytosol] + Phosphate [cytosol] + L-Valine [cytosol]. L-valine transport via ABC system (periplasm), encoded by JX_bin_36_GM001388 or JX_bin_36_GM001390 or (JX_bin_36_GM001388 and JX_bin_36_GM001389) or (JX_bin_36_GM001386 and JX_bin_36_GM001388 and JX_bin_36_GM001389).
- H+ [periplasm] + L-Valine [cytosol] -> H+ [cytosol] + L-Valine [periplasm]. L-valine transport out via proton antiport (periplasm), no gene assigned.

Genes: JX_bin_36_GM000173, JX_bin_36_GM000488, JX_bin_36_GM000172, JX_bin_36_GM000489, JX_bin_36_GM001388, JX_bin_36_GM001644, JX_bin_36_GM000792, JX_bin_36_GM000793, JX_bin_36_GM000794, JX_bin_36_GM000795, JX_bin_36_GM001390, JX_bin_36_GM001389, JX_bin_36_GM001386, JX_bin_36_GM000742, JX_bin_36_GM000153, JX_bin_36_GM001029, JX_bin_36_GM001226